De Novo Triacylglycerol Biosynthesis TG(18:3(6Z,9Z,12Z)/20:0/20:0) (SMP0090941, PW091961)

Organism: Rattus norvegicus
Category: Metabolic

Steps
1. NADH + Dihydroxyacetone phosphate + Hydrogen Ion => NAD + Glycerol 3-phosphate; catalyst: Glycerol-3-phosphate dehydrogenase [NAD(+)], cytoplasmic (Gpd1l)
2. gamma-Linolenoyl-CoA + Glycerol 3-phosphate => Coenzyme A + LPA(18:3(6Z,9Z,12Z)/0:0); catalyst: Glycerol-3-phosphate acyltransferase 2, mitochondrial (Gpat2)
3. Transport: LPA(18:3(6Z,9Z,12Z)/0:0) [Mitochondrial Outer Membrane] => LPA(18:3(6Z,9Z,12Z)/0:0) [Endoplasmic Reticulum Membrane]
4. Eicosanoyl-CoA + LPA(18:3(6Z,9Z,12Z)/0:0) => Coenzyme A + PA(18:3(6Z,9Z,12Z)/20:0); catalyst: 1-acylglycerol-3-phosphate O-acyltransferase 1
5. Water + PA(18:3(6Z,9Z,12Z)/20:0) => DG(18:3(6Z,9Z,12Z)/20:0/0:0) + Phosphate; catalyst: Lipin 2
6. Eicosanoyl-CoA + DG(18:3(6Z,9Z,12Z)/20:0/0:0) => Coenzyme A + TG(18:3(6Z,9Z,12Z)/20:0/20:0); catalyst: Diacylglycerol O-acyltransferase (Dgat1)

Linked pathways
Glycolysis via Dihydroxyacetone phosphate

Proteins
Glycerol-3-phosphate dehydrogenase [NAD(+)] (Gpd1l, D3ZAP9); Glycerol-3-phosphate acyltransferase 2, mitochondrial (Gpat2, D3ZI76); 1-acylglycerol-3-phosphate O-acyltransferase 1; Lipin 2; Diacylglycerol O-acyltransferase 1 (Dgat1, Q9ERM3)

Metabolites
Coenzyme A; DG(18:3(6Z,9Z,12Z)/20:0/0:0); Dihydroxyacetone phosphate; Eicosanoyl-CoA; Glycerol 3-phosphate; Hydrogen Ion; LPA(18:3(6Z,9Z,12Z)/0:0); NAD; NADH; PA(18:3(6Z,9Z,12Z)/20:0); Phosphate; TG(18:3(6Z,9Z,12Z)/20:0/20:0); Water; gamma-Linolenoyl-CoA

Description
A triglyceride (TG, triacylglycerol, TAG, or triacylglyceride) is an ester derived from glycerol and three fatty acids. Triglycerides are the main constituents of body fat in humans and other animals, as well as vegetable fat. They are also present in the blood to enable the bidirectional transference of adipose fat and blood glucose from the liver, and are a major component of human skin oils (Wikipedia). De novo biosynthesis of triglycerides is also known as the phosphatidic acid pathway, and it is mainly associated with the liver and adipose tissue. All membrane-localized enzymes are coloured dark green in the image. First, dihydroxyacetone phosphate (or glycerone phosphate) from glycolysis is used by the cytosolic enzyme glycerol-3-phosphate dehydrogenase [NAD(+)] to synthesize sn-glycerol 3-phosphate. Second, the mitochondrial outer membrane enzyme glycerol-3-phosphate acyltransferase esterifies an acyl-group to the sn-1 position of sn-glycerol 3-phosphate to form 1-acyl-sn-glycerol 3-phosphate (lysophosphatidic acid or LPA). The next three steps are localized to the endoplasmic reticulum membrane. The enzyme 1-acyl-sn-glycerol-3-phosphate acyltransferase converts LPA into phosphatidic acid (1,2-diacyl-sn-glycerol 3-phosphate) by esterifying an acyl-group to the sn-2 position of the glycerol backbone. Next, magnesium-dependent phosphatidate phosphatase catalyzes the conversion of phosphatidic acid into diacylglycerol. Last, the enzyme diacylglycerol O-acyltransferase synthesizes triacylglycerol from diacylglycerol and a fatty acyl-CoA.